Tryptophan Metabolism (SMP0644636, PW684981)

Organism: Citrobacter freundii UCI 31
Category: Metabolite Pathway / Metabolic
Propagated by homology from SMP0000835

Summary
The biosynthesis of L-tryptophan begins with L-glutamine interacting with a chorismate through a anthranilate synthase which results in a L-glutamic acid, a pyruvic acid, a hydrogen ion and a 2-aminobenzoic acid. The aminobenzoic acid interacts with a phosphoribosyl pyrophosphate through an anthranilate synthase component II resulting in a pyrophosphate and a N-(5-phosphoribosyl)-anthranilate. The latter compound is then metabolized by an indole-3-glycerol phosphate synthase / phosphoribosylanthranilate isomerase resulting in a 1-(o-carboxyphenylamino)-1-deoxyribulose 5'-phosphate. This compound then interacts with a hydrogen ion through a indole-3-glycerol phosphate synthase / phosphoribosylanthranilate isomerase resulting in the release of carbon dioxide, a water molecule and a (1S,2R)-1-C-(indol-3-yl)glycerol 3-phosphate. The latter compound then interacts with a D-glyceraldehyde 3-phosphate and an Indole. The indole interacts with an L-serine through a tryptophan synthase, β subunit dimer resulting in a water molecule and an L-tryptophan. The metabolism of L-tryptophan starts with L-tryptophan being dehydrogenated by a tryptophanase / L-cysteine desulfhydrase resulting in the release of a hydrogen ion, an Indole and a 2-aminoacrylic acid. The latter compound is isomerized into a 2-iminopropanoate. This compound then interacts with a water molecule and a hydrogen ion spontaneously resulting in the release of an Ammonium and a pyruvic acid. The pyruvic acid then interacts with a coenzyme A through a NAD driven pyruvate dehydrogenase complex resulting in the release of a NADH, a carbon dioxide and an Acetyl-CoA